EMBL GEMs Alistipes finegoldii DSM 17242: Transport, Outer Membrane
Organism: Alistipes finegoldii DSM 17242
18 reactions and 2 genes.
The model file names no subsystems; reactions are grouped by the subsystem or pathway that their identifiers have in BiGG, VMH, KEGG or MetaCyc, so a group may be only a fragment of its pathway.

reaction | equation | compartment | EC | gene rule | PMID
14GLUCANtexi: 1,4-alpha-D-glucan transport via diffusion (extracellular to periplasm) irreversible | 1,4-alpha-D-glucan [extracellular space] => 1,4-alpha-D-glucan [periplasm] | several | 2.4.1.161 | - | -
3MBtex: 3-methylbutanoic acid transport via diffusion (extracellular to periplasm) | 3-Methylbutanoic acid [extracellular space] <=> 3-Methylbutanoic acid [periplasm] | several | - | WP_014776395.1 | -
CRO4tex: Cromate transport via diffusion (extracellular to periplasm) | Chromate [extracellular space] <=> Chromate [periplasm] | several | - | WP_014776395.1 | -
DADNtex: Deoxyadenosine transport via diffusion (extracellular to periplasm) | Deoxyadenosine [extracellular space] <=> Deoxyadenosine [periplasm] | several | - | - | -
DCYTtex: Deoxycytidine transport via diffusion (extracellular to periplasm) | Deoxycytidine [extracellular space] <=> Deoxycytidine [periplasm] | several | - | - | -
DDCAtexi: Fatty acid (dodecanoate) transport via facilitated irreversible diffusion (extracellular to periplasm) | Dodecanoate (n-C12:0) [extracellular space] => Dodecanoate (n-C12:0) [periplasm] | several | - | WP_014775720.1 | -
DURItex: Deoxyuridine transport via diffusion (extracellular to periplasm) | Deoxyuridine [extracellular space] <=> Deoxyuridine [periplasm] | several | - | - | -
FEENTERtonex: Fe-enterobactin transport via ton system (extracellular) | Fe-enterobactin [extracellular space] + H+ [periplasm] => H+ [cytosol] + Fe-enterobactin [periplasm] | several | - | - | -
GUAtex: Guanine transport via diffusion (extracellular to periplasm) | Guanine [extracellular space] <=> Guanine [periplasm] | several | - | WP_014776395.1 | -
HDCAtexi: Hexadecanoate transport via facilitated irreversible diffusion (extracellular to periplasm) | Hexadecanoate (n-C16:0) [extracellular space] => Hexadecanoate (n-C16:0) [periplasm] | several | - | WP_014775720.1 | -
HDCEAtexi: Hexadecenoate transport via facilitated irreversible diffusion (extracellular to periplasm) | Hexadecenoate (n-C16:1) [extracellular space] => Hexadecenoate (n-C16:1) [periplasm] | several | - | WP_014775720.1 | -
K2L4Atex: KDO(2)-lipid IV A transport via vector (periplasm to extracellular) | KDO(2)-lipid IV(A) [periplasm] => KDO(2)-lipid IV(A) [extracellular space] | several | - | - | -
OCDCAtexi: Octadecanoate transport via facilitated irreversible diffusion (extracellular to periplasm) | Octadecanoate (n-C18:0) [extracellular space] => Octadecanoate (n-C18:0) [periplasm] | several | - | WP_014775720.1 | -
OCDCEAtexi: Octadecenoate (n-C18:1) transport via facilitated irreversible diffusion (extracellular to periplasm) | Octadecenoate (n-C18:1) [extracellular space] => Octadecenoate (n-C18:1) [periplasm] | several | - | WP_014775720.1 | -
SALCHS4FEtonex: Salmochelin S4 Fe III transport via ton system extracellular | H+ [periplasm] + Salmochelin-S4-Fe-III [extracellular space] => H+ [cytosol] + Salmochelin-S4-Fe-III [periplasm] | several | - | - | -
TOLtex: Toluene  outer membrane porin transport | Toluene [extracellular space] <=> Toluene [periplasm] | several | - | WP_014776395.1 | -
TTDCAtexi: Tetradecanoate transport via facilitated irreversible diffusion (extracellular to periplasm) | Tetradecanoate (n-C14:0) [extracellular space] => Tetradecanoate (n-C14:0) [periplasm] | several | - | WP_014775720.1 | -
TTDCEAtexi: Tetradecenoate transport via facilitated irreversible diffusion (extracellular to periplasm) | Tetradecenoate (n-C14:1) [extracellular space] => Tetradecenoate (n-C14:1) [periplasm] | several | - | WP_014775720.1 | -

Genes: WP_014776395.1, WP_014775720.1